Pathway: Oxidative phosphorylation - Stenotrophomonas sp. ASS1
KEGG pathway stes00190
Organism: Stenotrophomonas sp. ASS1 (Prokaryotes > Bacteria > other Gammaproteobacteria > Stenotrophomonas)
The steps and any description are KEGG's general ones. This genome's genes are matched to them by orthology.
Class: Metabolism > Energy metabolism

Reactions:
* Succinate + Quinone => Fumarate + Hydroquinone. Quinone + Succinate <=> Hydroquinone + Fumarate (R02164, EC 1.3.5.1). Catalysed by succinate dehydrogenase flavoprotein subunit: MG068_07865; succinate dehydrogenase iron-sulfur subunit: MG068_07870; succinate dehydrogenase cytochrome b subunit: sdhC (MG068_07855); succinate dehydrogenase membrane anchor subunit: sdhD (MG068_07860).
* Ubiquinone + NADH + H+ => Ubiquinol + NAD+. Ubiquinone + NADH + H+ + 4 H+ <=> Ubiquinol + NAD+ + 4 H+ (R11945, EC 7.1.1.2). Catalysed by NADH-quinone oxidoreductase subunit A: MG068_14645; NADH-quinone oxidoreductase subunit B: MG068_14640; NADH-quinone oxidoreductase subunit C: MG068_14635; NADH-quinone oxidoreductase subunit D: MG068_10705, MG068_14630; NADH-quinone oxidoreductase subunit E: MG068_14625; NADH-quinone oxidoreductase subunit F: nuoF (MG068_14620); NADH-quinone oxidoreductase subunit G: MG068_14615; NADH-quinone oxidoreductase subunit H: MG068_14610; NADH-quinone oxidoreductase subunit I: MG068_14605; NADH-quinone oxidoreductase subunit J: MG068_14600; NADH-quinone oxidoreductase subunit K: MG068_14595; NADH-quinone oxidoreductase subunit L: MG068_14590; NADH-quinone oxidoreductase subunit M: MG068_14585; NADH-quinone oxidoreductase subunit N: MG068_14580.

Other genes on the map:
* MG068_18620: NAD(P)/FAD-dependent oxidoreductase [K03885; EC 1.6.5.9]
* petA (MG068_06855): ubiquinol-cytochrome c reductase iron-sulfur subunit [K00411; EC 7.1.1.8]
* MG068_06860: cytochrome bc complex cytochrome b subunit [K00412]
* MG068_06865: cytochrome c1 [K00413]
* MG068_01620: protoheme IX farnesyltransferase [K02257; EC 2.5.1.141]
* cyoD (MG068_05690): cytochrome o ubiquinol oxidase subunit IV [K02300]
* cyoD (MG068_19660): cytochrome o ubiquinol oxidase subunit IV [K02300]
* MG068_01595: cytochrome c oxidase subunit 3 [K02276; EC 7.1.1.9]
* ctaD (MG068_01580): cytochrome c oxidase subunit I [K02274; EC 7.1.1.9]
* coxB (MG068_01575): cytochrome c oxidase subunit II [K02275; EC 7.1.1.9]
* MG068_01590: cytochrome c oxidase assembly protein [K02258]
* MG068_01615: heme A synthase [K02259; EC 1.17.99.9]
* cyoC (MG068_05685): cytochrome o ubiquinol oxidase subunit III [K02299]
* cyoC (MG068_19665): cytochrome o ubiquinol oxidase subunit III [K02299]
* cyoB (MG068_05680): cytochrome o ubiquinol oxidase subunit I [K02298; EC 7.1.1.3]
* cyoB (MG068_19670): cytochrome o ubiquinol oxidase subunit I [K02298; EC 7.1.1.3]
* cyoA (MG068_05675): ubiquinol oxidase subunit II [K02297; EC 7.1.1.3]
* cyoA (MG068_19675): ubiquinol oxidase subunit II [K02297; EC 7.1.1.3]
* MG068_14035: cytochrome bd-I ubiquinol oxidase subunit CydA [K00425; EC 7.1.1.7]
* MG068_20360: cytochrome ubiquinol oxidase subunit I [K00425; EC 7.1.1.7]
* cydB (MG068_14040): cytochrome d ubiquinol oxidase subunit II [K00426; EC 7.1.1.7]
* cydB (MG068_20355): cytochrome d ubiquinol oxidase subunit II [K00426; EC 7.1.1.7]
* MG068_14045: cytochrome bd-I oxidase subunit CydX [K00424; EC 7.1.1.7]
* MG068_00730: cytochrome C [K08738]
* MG068_18175: ATP synthase subunit alpha [K02111; EC 7.1.2.2, 7.2.2.1]
* atpD (MG068_18165): F0F1 ATP synthase subunit beta [K02112; EC 7.1.2.2, 7.2.2.1]
* MG068_18170: ATP synthase subunit gamma [K02115]
* MG068_18180: F0F1 ATP synthase subunit delta [K02113]
* MG068_18160: F0F1 ATP synthase subunit epsilon [K02114]
* MG068_18195: F0F1 ATP synthase subunit A [K02108]
* MG068_18185: ATP synthase subunit B [K02109]
* MG068_18190: F0F1 ATP synthase subunit C [K02110]
* MG068_07985: inorganic diphosphatase [K01507; EC 3.6.1.1]
* MG068_17125: inorganic diphosphatase [K01507; EC 3.6.1.1]
* ppk1 (MG068_04115): polyphosphate kinase 1 [K00937; EC 2.7.4.1]
* ppk2 (MG068_03600): polyphosphate kinase 2 [K22468; EC 2.7.4.34]

Modules complete in this genome:
* Cytochrome bd ubiquinol oxidase (M00153)
* NADH:quinone oxidoreductase, prokaryotes (M00144)
* Succinate dehydrogenase, prokaryotes (M00149)
* Cytochrome bc1 complex respiratory unit (M00151)
* Cytochrome c oxidase, prokaryotes (M00155)
* Cytochrome o ubiquinol oxidase (M00417)
* F-type ATPase, prokaryotes and chloroplasts (M00157)
